One subsystem of bg11-EX_photon_e478.046-treatment_6h_39Context_Model (extrevaro/e-merlin), a genome-scale metabolic model of an organism or community that the file does not name: 16 reactions and 19 genes.
The model file names no subsystems; reactions are grouped by the subsystem or pathway that their identifiers have in BiGG, VMH, KEGG or MetaCyc, so a group may be only a fragment of its pathway.

1. Alcohol dehydrogenase (glycerol), EC 1.1.1.21, 1.1.1.72
   H+ + NADH + D-Glyceraldehyde <-> NAD+ + Glycerol  (cytosol)
   Genes: SGL_RS04900

2. Glycerol dehydrogenase, EC 1.1.1.6
   NAD+ + Glycerol -> H+ + NADH + Dihydroxyacetone  (cytosol)
   Genes: SGL_RS11025

3. Glycerol kinase, EC 2.7.1.30
   ATP C10H12N5O13P3 + Glycerol -> ADP C10H12N5O10P2 + H+ + Glycerol 3-phosphate  (cytosol)
   Genes: SGL_RS11095

4. Hexokinase (D-fructose:ATP), EC 2.7.1.1, 2.7.1.4
   ATP C10H12N5O13P3 + D-Fructose -> ADP C10H12N5O10P2 + H+ + D-Fructose 6-phosphate  (cytosol)
   Genes: SGL_RS06955

5. Hydroxypyruvate reductase (NADH), EC 1.1.1.26, 1.1.1.29, 1.1.1.81
   H+ + NADH + Hydroxypyruvate -> NAD+ + (R)-Glycerate  (cytosol)
   Genes: SGL_RS08600 or SGL_RS17385

6. Tartronate semialdehyde reductase, EC 1.1.1, 1.1.1.60
   H+ + NADH + 2-Hydroxy-3-oxopropanoate <-> NAD+ + (R)-Glycerate  (cytosol)
   Genes: SGL_RS13640

7. Lacaldehyde reductase (S-propane-1,2-diol forming), EC 1.1.1.77
   H+ + NADH + L-Lactaldehyde <-> NAD+ + (S)-Propane-1,2-diol  (cytosol)
   Genes: SGL_RS15360

8. Deoxyribose-phosphate aldolase, EC 4.1.2.4
   2-Deoxy-D-ribose 5-phosphate -> Acetaldehyde + Glyceraldehyde 3-phosphate  (cytosol)
   Genes: SGL_RS07490

9. Aldehyde dehydrogenase (acetaldehyde, NAD), EC 1.2.1.3, 1.2.1.5
   H2O + NAD+ + Acetaldehyde <-> 2 H+ + NADH + Acetate  (cytosol)
   Genes: SGL_RS15360

10. Phosphomannomutase, EC 5.4.2.8
   D-Mannose 1-phosphate <-> D-Mannose 6-phosphate  (cytosol)
   Genes: SGL_RS09775 or SGL_RS17400

11. Phosphopentomutase, EC 5.4.2, 5.4.2.2, 5.4.2.7
   Alpha-D-Ribose 1-phosphate <-> Alpha-D-Ribose 5-phosphate  (cytosol)
   Genes: SGL_RS07655

12. Arginine deiminase, EC 3.5.3.6
   H2O + L-Arginine -> Ammonium + L-Citrulline  (cytosol)
   Genes: SGL_RS17085

13. Phosphofructokinase, EC 2.7.1.11, 2.7.1.144, 2.7.1.56
   ATP C10H12N5O13P3 + D-Tagatose 6-phosphate -> ADP C10H12N5O10P2 + H+ + D-Tagatose 1,6-biphosphate  (cytosol)
   Genes: SGL_RS03255

14. Phosphoglucomutase, EC 5.4.2.2, 5.4.2.5, 5.4.2.8
   D-Glucose 1-phosphate <-> D-Glucose 6-phosphate  (cytosol)
   Genes: SGL_RS17740

15. Phosphoglycolate phosphatase, EC 3.1.3.18
   H2O + 2-Phosphoglycolate -> Phosphate + Glycolate C2H3O3  (cytosol)
   Genes: SGL_RS04365 or SGL_RS06975 or SGL_RS18055

16. UDPglucose 4-epimerase, EC 5.1.3.2
   UDPglucose <-> UDPgalactose  (cytosol)
   Genes: SGL_RS08980

Genes: SGL_RS04900, SGL_RS15360, SGL_RS11025, SGL_RS11095, SGL_RS06955, SGL_RS08600, SGL_RS17385, SGL_RS07490, SGL_RS09775, SGL_RS17400, SGL_RS07655, SGL_RS17085, SGL_RS03255, SGL_RS17740, SGL_RS13640, SGL_RS04365, SGL_RS06975, SGL_RS18055, SGL_RS08980

Subsystem: Alternate Carbon Metabolism